2702.463 (emmamglass/bacterialvaginosis_interactions): Phenylalanine metabolism
Organism: Gardnerella vaginalis
6 reactions and 8 genes.
The model file names no subsystems; reactions are grouped by the subsystem or pathway that their identifiers have in BiGG, VMH, KEGG or MetaCyc, so a group may be only a fragment of its pathway.
Gene identifiers with a prefix, such as lagg:B0E33_10030, appear to be sequence matches in KEGG and can belong to other species.

- 2-Phenylacetamide + H2O + H+ ⇌ PACT + NH3 in the cytosol. 2-phenylacetamide amidohydrolase (EC 3.5.1.4), encoded by lagg:B0E33_10030.
- ATP + CoA + PACT → Phenylacetyl-CoA + PPi + AMP + 2 H+ in the cytosol. Phenylacetate-Coa Ligase (EC 6.2.1.30), encoded by dov:DSCO28_35770 or dwd:DSCW_47150.
- Phenylpyruvate ⇌ enol-Phenylpyruvate in the cytosol. Phenylpyruvate keto-enol-isomerase (EC 5.3.2.1), encoded by nop:Nos7524_1812.
- Hippurate + H2O ⇌ Glycine + Benzoate in the cytosol. N-Benzoylglycine amidohydrolase (EC 3.5.1.32), encoded by bstg:WT74_21855.
- L-Glutamate + Phenylpyruvate ⇌ 2-Oxoglutarate + L-Phenylalanine in the cytosol. Phenylalanine Transaminase (EC 2.6.1.1, 2.6.1.5, 2.6.1.57), encoded by gvh:HMPREF9231_1230 or gvh:HMPREF9231_0222.
- NAD + CoA + Acetaldehyde ⇌ NADH + Acetyl-CoA + H+ in the cytosol. Acetaldehyde Dehydrogenase (Acetylating) (EC 1.2.1.10), encoded by gvg:HMPREF0421_21285.

Genes: lagg:B0E33_10030, nop:Nos7524_1812, dov:DSCO28_35770, dwd:DSCW_47150, bstg:WT74_21855, gvh:HMPREF9231_1230, gvh:HMPREF9231_0222, gvg:HMPREF0421_21285